273121.8 (emmamglass/PATHGENN): Monoterpenoid biosynthesis
Organism: Wolinella succinogenes DSM 1740
3 reactions and 1 gene.
The model file names no subsystems; reactions are grouped by the subsystem or pathway that their identifiers have in BiGG, VMH, KEGG or MetaCyc, so a group may be only a fragment of its pathway.

1. (-)-Limonene,NADPH:oxygen oxidoreductase (6-hydroxylating), EC 1.14.13.48
   Limonene + NADPH + O2 + H+ -> (-)-trans-Carveol + H2O + NADP  (cytosol)
   Genes: ag:AAC25032

2. Carveol Dehydrogenase, EC 1.1.1.243
   NADP + (-)-trans-Carveol <-> Carvol + NADPH + H+  (cytosol)
   Genes: ag:AAC25032

3. (-)-Limonene,NADPH:oxygen oxidoreductase (7-hydroxylating), EC 1.14.13.49
   NADPH + O2 + H+ + Limonene -> Perillyl alcohol + H2O + NADP  (cytosol)
   Genes: ag:AAC25032